One subsystem of 2420308.3 (emmamglass/PATHGENN), a genome-scale metabolic model of Streptococcus sp. FDAARGOS_520: 3 reactions and 2 genes.
The model file names no subsystems; reactions are grouped by the subsystem or pathway that their identifiers have in BiGG, VMH, KEGG or MetaCyc, so a group may be only a fragment of its pathway.
Identifiers like caph:CGC49_06600 are KEGG genes, often of other species, which seem to stand in for this genome's matching genes.

1. rxn07804, EC 1.-.-.-
   Trinitrotoluene + 2 NADPH + 2 H+ ⇌ 4-Hydroxylamino-2,6-dinitrotoluene + H2O + 2 NADP  (cytosol)
   Genes: caph:CGC49_06600 or grs:C7S20_18170

2. rxn07807, EC 1.-.-.-
   2 NADH + 2 H+ + Trinitrotoluene ⇌ H2O + 2 NAD + 4-Hydroxylamino-2,6-dinitrotoluene  (cytosol)
   Genes: caph:CGC49_06600 or grs:C7S20_18170

3. rxn07832, EC 1.-.-.-
   2 NADH + 2 H+ + Trinitrotoluene ⇌ 2-Hydroxylamino-4,6-dinitrotoluene + H2O + 2 NAD  (cytosol)
   Genes: caph:CGC49_06600 or grs:C7S20_18170

Subsystem: Nitrotoluene degradation